A KEGG organism pathway
Organism: Bacillus thuringiensis serovar thuringiensis IS5056 (Prokaryotes > Bacteria > Bacilli > Bacillus)
Genes are placed on KEGG's reference pathway by orthology. The organism may not use every step.
Only part of this genome's gene assignments is listed here.

## Reactions
3-Oxo-OPC8-CoA => OPC6-CoA. OPC6-CoA + Acetyl-CoA <=> CoA + 3-Oxo-OPC8-CoA (R07891, EC 2.3.1.16). Catalysed by acetyl-CoA acyltransferase: H175_ch5147.
3-Oxo-OPC6-CoA => OPC4-CoA. OPC4-CoA + Acetyl-CoA <=> CoA + 3-Oxo-OPC6-CoA (R07895, EC 2.3.1.16). Catalysed by acetyl-CoA acyltransferase: H175_ch5147.
3-Oxo-OPC4-CoA => (+)-7-Isojasmonic acid CoA. (+)-7-Isojasmonic acid CoA + Acetyl-CoA <=> CoA + 3-Oxo-OPC4-CoA (R07899, EC 2.3.1.16). Catalysed by acetyl-CoA acyltransferase: H175_ch5147.

The pathway described above: alpha-Linolenic acid metabolism - Bacillus thuringiensis serovar thuringiensis IS5056
KEGG pathway btht00592
Class: Metabolism > Lipid metabolism
